filtered-Reactions.tbl (DriesClose/Validation-PaRMMoSaHN): photorespiration
Organism: an organism or community that the file does not name
6 reactions and 5 genes.

1. Glycolate:NAD+ oxidoreductase, EC 1.1.1.29
   NAD + Glycolate => H+ + Glyoxalate + NADH  (cytosol)
   Genes: HFBJIN_05045 or HFBJIN_10075 or HFBJIN_25225

2. D-Glycerate:NAD+ 2-oxidoreductase, EC 1.1.1.29
   NAD + Glycerate <=> H+ + NADH + Hydroxypyruvate  (cytosol)
   Genes: HFBJIN_05045 or HFBJIN_10075 or HFBJIN_25225

3. ATP:(R)-glycerate 3-phosphotransferase, EC 2.7.1.31
   ATP + Glycerate => H+ + ADP + 3-Phosphoglycerate  (cytosol)
   Genes: HFBJIN_22815

4. ATP:(R)-glycerate 2-phosphotransferase, EC 2.7.1.31
   ATP + Glycerate => H+ + ADP + 2-Phospho-D-glycerate  (cytosol)
   Genes: HFBJIN_22815

5. 5,10-Methylenetetrahydrofolate:glycine hydroxymethyltransferase, EC 2.1.2.1
   H2O + Glycine + 5-10-Methylenetetrahydrofolate <=> L-Serine + Tetrahydrofolate  (cytosol)
   Genes: HFBJIN_09645

6. 5,10-methylenetetrahydromethanopterin:glycine hydroxymethyltransferase, EC 2.1.2.1
   L-Serine + H4MPT => H2O + Glycine + 5,10-Methylenetetrahydromethanopterin  (cytosol)
   Genes: HFBJIN_09645